Citrate cycle (TCA cycle) in [Eubacterium] sp. CAG:161 (metagenomic species pangenome msp_0630)
Subsystem of Gut microbiome atlas model msp_0630, a genome-scale metabolic model of [Eubacterium] sp. CAG:161 (metagenomic species pangenome msp_0630). It holds 9 reactions.
The model file names no subsystems; reactions are grouped by the subsystem or pathway that their identifiers have in BiGG, VMH, KEGG or MetaCyc, so a group may be only a fragment of its pathway.

reaction | equation | compartment | EC | gene rule | PMID
Oxalosuccinate:NADP+ oxidoreductase (decarboxylating) | H+ + Oxalosuccinate -> CO2 + 2-Oxoglutarate | cytosol | 1.1.1.42 | - | -
(S)-malate:NAD+ oxidoreductase | NAD + L-Malate <-> NADH + Oxaloacetate + H+ | cytosol | 1.1.1.37 | - | -
Pyruvate:carbon-dioxide ligase (ADP-forming) | ATP + Pyruvate + H2CO3 <-> ADP + Phosphate + Oxaloacetate + H+ | cytosol | 6.4.1.1 | - | -
Citrate oxaloacetate-lyase ((pro-3S)-CH2COO- -> acetyl-CoA) | H2O + Acetyl-CoA + Oxaloacetate -> CoA + H+ + Citrate | cytosol | 2.3.3.1, 2.3.3.3, 4.1.3.7 | - | -
citrate hydro-lyase | Citrate <-> H2O + cis-Aconitate | cytosol | 4.2.1.3, 4.2.1.4 | - | -
isocitrate hydro-lyase | Isocitrate <-> H2O + cis-Aconitate | cytosol | 4.2.1.3 | - | -
(S)-Malate hydro-lyase | L-Malate <-> H2O + Fumarate | cytosol | 4.2.1.2 | - | -
Succinate:ubiquinone oxidoreductase | Succinate + Q <-> Fumarate + QH2 | cytosol | 1.3.5.1 | - | -
Isocitrate:NADP+ oxidoreductase (decarboxylating) | NADPH + H+ + Oxalosuccinate -> NADP + Isocitrate | cytosol | 1.1.1.42 | - | -